AGORA2 Staphylococcus pasteuri SP1: Aminosugar metabolism
Organism: Staphylococcus pasteuri SP1
11 reactions and 12 genes.

reaction | equation | compartment | EC | gene rule | PMID
Phosphoacetylglucosamine Mutase | N-acetyl-D-glucosamine 6-phosphate(2-) ⇌ N-Acetyl-D-glucosamine 1-phosphate | cytosol | 5.4.2.3 | g.208650.CDS.257 | -
UDP-N-Acetylglucosamine Diphosphorylase | N-Acetyl-D-glucosamine 1-phosphate + H+ + UTP → Diphosphate + UDP-N-acetyl-alpha-D-glucosamine(2-) | cytosol | 2.7.7.23 | (g.208650.CDS.1480 and g.208650.CDS.1480) or g.208650.CDS.84 | -
UDP-N-acetylglucosamine 2-epimerase | UDP-N-acetyl-alpha-D-glucosamine(2-) ⇌ UDP-N-acetyl-D-mannosamine | cytosol | 5.1.3.14 | g.208650.CDS.811 | -
beta-1,4-N-acetylmannosaminyltransferase | UDP-N-acetyl-D-mannosamine + Undecaprenyl diphospho N-acetyl-glucosamine ⇌ N-Acetyl-beta-D-mannosaminyl-1,4-N-acetyl-D- glucosaminyldiphosphoundecaprenol + H+ + UDP | cytosol | 2.4.1.187 | g.208650.CDS.1705 | -
UDP-N-acetyl-D-glucosamine 2-epimerase (Hydrolysis) | H2O + UDP-N-acetyl-alpha-D-glucosamine(2-) ⇌ N-acetyl-D-mannosamine + H+ + UDP | cytosol | 3.2.1.183, 5.1.3.14, 5.1.3.7 | g.208650.CDS.811 | -
UDP-N-Acetylglucosamine 4-Epimerase | UDP-N-acetyl-alpha-D-glucosamine(2-) ⇌ UDP-N-acetyl-D-galactosamine(2-) | cytosol | 5.1.3.7 | g.208650.CDS.1260 | -
UDP-N-acetylglucosamine 1-carboxyvinyltransferase (EC 2.5.1.7) | Phosphoenolpyruvate + UDP-N-acetyl-alpha-D-glucosamine(2-) ⇌ phosphate + UDP-N-acetyl-3-O-(1-carboxyvinyl)-D-glucosamine | cytosol | 2.5.1.7 | g.208650.CDS.554 or g.208650.CDS.123 | -
N-Acetylglucosamine-6-Phosphate Deacetylase | N-acetyl-D-glucosamine 6-phosphate(2-) + H2O → Acetate + D-Glucosamine 6-phosphate | cytosol | 3.5.1.25 | g.208650.CDS.1509 | -
Glucosamine-6-Phosphate Deaminase | D-Glucosamine 6-phosphate + H2O → D-Fructose 6-phosphate + Ammonium | cytosol | 3.5.99.6 | g.208650.CDS.1799 | -
Glutamine-Fructose-6-Phosphate Transaminase | D-Fructose 6-phosphate + L-glutamine → D-Glucosamine 6-phosphate + L-glutamate | cytosol | 2.6.1.16 | g.208650.CDS.720 | -
CDPglucose 4,6-hydro-lyase | CDPglucose → CDP-4-dehydro-6-deoxy-D-glucose + H2O | cytosol | 4.2.1.45 | g.208650.CDS.541 | -

Genes: g.208650.CDS.257, g.208650.CDS.1509, g.208650.CDS.541, g.208650.CDS.1799, g.208650.CDS.720, g.208650.CDS.1705, g.208650.CDS.811, g.208650.CDS.1260, g.208650.CDS.554, g.208650.CDS.123, g.208650.CDS.1480, g.208650.CDS.84